Fructose and mannose metabolism in Escherichia albertii KF1
Subsystem of AGORA2 Escherichia albertii KF1, a genome-scale metabolic model of Escherichia albertii KF1, version 2.01. It holds 19 reactions and 26 genes.

reaction | equation | compartment | EC | gene rule | PMID
FCI: L-fucose isomerase | L-fucose <=> L-fuculose | cytosol | 5.3.1.25 | g.214925.CDS.3489 | -
FCLK: L-fuculokinase | ATP + L-fuculose => ADP + L-Fuculose 1-phosphate + H+ | cytosol | 2.7.1.51 | g.214925.CDS.3880 | -
FCLPA: L-fuculose 1-phosphate aldolase | L-Fuculose 1-phosphate <=> Dihydroxyacetone phosphate + (S)-lactaldehyde | cytosol | 4.1.2.17 | g.214925.CDS.3484 or g.214925.CDS.3221 | -
FBA2: D-Fructose 1-Phosphate D-Glyceraldehyde-3-Phosphate-Lyase | D-Fructose 1-phosphate <=> Dihydroxyacetone phosphate + D-Glyceraldehyde | cytosol | 4.1.2.13 | g.214925.CDS.3319 | -
TRIOK: Triokinase | ATP + D-Glyceraldehyde => ADP + Glyceraldehyde 3-phosphate + H+ | cytosol | 2.7.1.28 | g.214925.CDS.2903 or g.214925.CDS.1183 | -
FK: Fucokinase | ATP + L-fucose => ADP + L-Fucose 1-phosphate + H+ | cytosol | 2.7.1.52 | g.214925.CDS.4335 | -
HEX4: Hexokinase (D-Mannose:ATP) | ATP + D-Mannose => ADP + H+ + D-Mannose 6-phosphate | cytosol | 2.7.1.1, 2.7.1.7 | - | -
MAN6PI: Mannose-6-Phosphate Isomerase | D-Mannose 6-phosphate <=> D-Fructose 6-phosphate | cytosol | 5.3.1.8 | (g.214925.CDS.4157 or g.214925.CDS.66) or g.214925.CDS.551 | -
M1PD: mannitol-1-phosphate 5-dehydrogenase | D-Mannitol 1-phosphate + NAD+ <=> D-Fructose 6-phosphate + H+ + NADH | cytosol | 1.1.1.17 | (g.214925.CDS.634 or g.214925.CDS.2550) or (g.214925.CDS.634 or g.214925.CDS.2550) | -
SBTPD: sorbitol-6-phosphate dehydrogenase | NAD+ + D-Sorbitol 6-phosphate <=> D-Fructose 6-phosphate + H+ + NADH | cytosol | 1.1.1.140 | g.214925.CDS.2582 or g.214925.CDS.2582 | -
PMANM: Phosphomannomutase | D-Mannose 1-phosphate <=> D-Mannose 6-phosphate | cytosol | 5.4.2.8 | g.214925.CDS.4650 | -
MAN1PT2: Mannose-1-Phosphate Guanylyltransferase (GDP) | GDP + H+ + D-Mannose 1-phosphate => GDP-alpha-D-mannose(2-) + phosphate | cytosol | 2.7.7.22 | g.214925.CDS.4421 or g.214925.CDS.4421 | -
GMAND: GDP-D-Mannose Dehydratase | GDP-alpha-D-mannose(2-) => GDP-4-dehydro-6-deoxy-alpha-D-mannose(2-) + H2O | cytosol | 4.2.1.47 | g.214925.CDS.4342 | -
GFUCS: GDP-L-Fucose Synthase | GDP-4-dehydro-6-deoxy-alpha-D-mannose(2-) + H+ + NADPH => GDP-L-fucose(2-) + NADP+ | cytosol | 1.1.1.271 | g.214925.CDS.4249 | -
MNLP: mannitol 1 phosphatase | H2O + D-Mannitol 1-phosphate => D-Mannitol + phosphate | cytosol | - | g.214925.CDS.477 | -
SBTD_D2: D-Sorbitol Dehydrogenase (D-Fructose Producing) | NAD+ + D-glucitol => D-Fructose + H+ + NADH | cytosol | 1.1.1.14, 1.1.1.15 | g.214925.CDS.3863 or g.214925.CDS.3700 or g.214925.CDS.986 | -
KHK: Ketohexokinase | ATP + D-Fructose => ADP + D-Fructose 1-phosphate + H+ | cytosol | 2.7.1.3 | g.214925.CDS.3586 or g.214925.CDS.2256 | -
XYLI2: xylose isomerase | D-glucose <=> D-Fructose | cytosol | 5.3.1.5 | g.214925.CDS.2201 | -
SRBL1PR: L-sorbose 1-phosphate reductase | NADPH + L-Sorbose 1-phosphate <=> NADP+ + D-Sorbitol 6-phosphate | cytosol | 1.1.1.- | g.214925.CDS.2853 | -

Genes: g.214925.CDS.3319, g.214925.CDS.3489, g.214925.CDS.3880, g.214925.CDS.3484, g.214925.CDS.3221, g.214925.CDS.4335, g.214925.CDS.4249, g.214925.CDS.4342, g.214925.CDS.3586, g.214925.CDS.2256, g.214925.CDS.634, g.214925.CDS.2550, g.214925.CDS.4421, g.214925.CDS.4157, g.214925.CDS.66, g.214925.CDS.551, g.214925.CDS.477, g.214925.CDS.4650, g.214925.CDS.3863, g.214925.CDS.3700, g.214925.CDS.986, g.214925.CDS.2582, g.214925.CDS.2853, g.214925.CDS.2903, g.214925.CDS.1183, g.214925.CDS.2201